A KEGG organism pathway
Organism: Sphingomonas sp. FARSPH (Prokaryotes > Bacteria > Alphaproteobacteria > Sphingomonas)
The steps and any description are KEGG's general ones. This genome's genes are matched to them by orthology.

## Reaction sequence 1
1) Phosphoenolpyruvate + D-Erythrose 4-phosphate => 2-Dehydro-3-deoxy-D-arabino-heptonate 7-phosphate. Phosphoenolpyruvate + D-Erythrose 4-phosphate + H2O <=> 2-Dehydro-3-deoxy-D-arabino-heptonate 7-phosphate + Orthophosphate (R01826, EC 2.5.1.54). Catalysed by 3-deoxy-7-phosphoheptulonate synthase: DM480_12930.
2) 2-Dehydro-3-deoxy-D-arabino-heptonate 7-phosphate => 3-Dehydroquinate. 2-Dehydro-3-deoxy-D-arabino-heptonate 7-phosphate <=> 3-Dehydroquinate + Orthophosphate (R03083, EC 4.2.3.4). Catalysed by 3-dehydroquinate synthase: DM480_12605.
3) 3-Dehydroquinate <=> 3-Dehydroshikimate. 3-Dehydroquinate <=> 3-Dehydroshikimate + H2O (R03084, EC 4.2.1.10). Catalysed by 3-dehydroquinate dehydratase II: aroQ (DM480_03445).
4) 3-Dehydroshikimate <=> Shikimate. Shikimate + NADP+ <=> 3-Dehydroshikimate + NADPH + H+ (R02413, EC 1.1.1.25). Catalysed by shikimate dehydrogenase: DM480_06845, DM480_09220.
5) Shikimate => Shikimate 3-phosphate. ATP + Shikimate <=> ADP + Shikimate 3-phosphate (R02412, EC 2.7.1.71). Catalysed by shikimate kinase: DM480_12610.
6) Shikimate 3-phosphate <=> 5-O-(1-Carboxyvinyl)-3-phosphoshikimate. Phosphoenolpyruvate + Shikimate 3-phosphate <=> Orthophosphate + 5-O-(1-Carboxyvinyl)-3-phosphoshikimate (R03460, EC 2.5.1.19). Catalysed by 3-phosphoshikimate 1-carboxyvinyltransferase: aroA (DM480_10710).
7) 5-O-(1-Carboxyvinyl)-3-phosphoshikimate => Chorismate. 5-O-(1-Carboxyvinyl)-3-phosphoshikimate <=> Chorismate + Orthophosphate (R01714, EC 4.2.3.5). Catalysed by chorismate synthase: DM480_09275.

## Reaction sequence 2 (genes listed for only part of it)
1) Chorismate => Anthranilate. Chorismate + Ammonia <=> Anthranilate + Pyruvate + H2O (R00985, EC 4.1.3.27). Catalysed by anthranilate synthase component I: trpE (DM480_15580); anthranilate synthase component II: DM480_15590. Alternatively: Chorismate + L-Glutamine <=> Anthranilate + Pyruvate + L-Glutamate (R00986, EC 4.1.3.27). Catalysed by anthranilate synthase component I: trpE; anthranilate synthase component II: DM480_15590.
2) Anthranilate <=> N-(5-Phospho-D-ribosyl)anthranilate. N-(5-Phospho-D-ribosyl)anthranilate + Diphosphate <=> Anthranilate + 5-Phospho-alpha-D-ribose 1-diphosphate (R01073, EC 2.4.2.18). Catalysed by anthranilate phosphoribosyltransferase: trpD (DM480_15595).
3) N-(5-Phospho-D-ribosyl)anthranilate <=> 1-(2-Carboxyphenylamino)-1-deoxy-D-ribulose 5-phosphate (R03509, EC 5.3.1.24). Catalysed by phosphoribosylanthranilate isomerase: DM480_15320.
4) 1-(2-Carboxyphenylamino)-1-deoxy-D-ribulose 5-phosphate <=> Indoleglycerol phosphate. Reaction R03508. No gene is listed for this step.
5) Indoleglycerol phosphate <=> L-Tryptophan. L-Serine + Indoleglycerol phosphate <=> L-Tryptophan + D-Glyceraldehyde 3-phosphate + H2O (R02722, EC 4.2.1.20). Catalysed by tryptophan synthase alpha chain: DM480_15330; tryptophan synthase beta chain: trpB (DM480_15325).

## Reaction sequence 3
1) Chorismate <=> Prephenate (R01715, EC 5.4.99.5). Catalysed by chorismate mutase: DM480_09865.
2) Prephenate => Phenylpyruvate. Prephenate <=> Phenylpyruvate + H2O + CO2 (R01373, EC 4.2.1.51). Catalysed by prephenate dehydratase: DM480_09230.
3) Phenylpyruvate <=> L-Phenylalanine. L-Phenylalanine + 2-Oxoglutarate <=> Phenylpyruvate + L-Glutamate (R00694, EC 2.6.1.1, 2.6.1.9). Catalysed by aspartate aminotransferase: DM480_07385; histidinol-phosphate aminotransferase: DM480_06315.

## Further reactions
  Prephenate <=> 3-(4-Hydroxyphenyl)pyruvate. Prephenate + NAD+ <=> 3-(4-Hydroxyphenyl)pyruvate + CO2 + NADH + H+ (R01728, EC 1.3.1.12). Catalysed by cyclohexadieny/prephenate dehydrogenase: DM480_06320.
  3-(4-Hydroxyphenyl)pyruvate <=> L-Tyrosine. L-Tyrosine + 2-Oxoglutarate <=> 3-(4-Hydroxyphenyl)pyruvate + L-Glutamate (R00734, EC 2.6.1.1, 2.6.1.9). Catalysed by aspartate aminotransferase: DM480_07385; histidinol-phosphate aminotransferase: DM480_06315.
  L-Arogenate => L-Tyrosine. L-Arogenate + NAD+ <=> L-Tyrosine + CO2 + NADH + H+ (R00732, EC 1.3.1.43). Catalysed by cyclohexadieny/prephenate dehydrogenase: DM480_06320.
  L-Arogenate => L-Phenylalanine. L-Arogenate <=> L-Phenylalanine + H2O + CO2 (R00691, EC 4.2.1.51). Catalysed by prephenate dehydratase: DM480_09230.
  Indoleglycerol phosphate <=> Indole. Indoleglycerol phosphate <=> Indole + D-Glyceraldehyde 3-phosphate (R02340, EC 4.2.1.20). Catalysed by tryptophan synthase alpha chain: DM480_15330; tryptophan synthase beta chain: trpB.
  Indole => L-Tryptophan. L-Serine + Indole <=> L-Tryptophan + H2O (R00674, EC 4.2.1.20). Catalysed by tryptophan synthase alpha chain: DM480_15330; tryptophan synthase beta chain: trpB.
  L-Phenylalanine => L-Tyrosine. Tetrahydrobiopterin + L-Phenylalanine + Oxygen <=> Dihydrobiopterin + L-Tyrosine + H2O (R01795, EC 1.14.16.1). Catalysed by phenylalanine-4-hydroxylase: DM480_02125.

The pathway described above: Phenylalanine, tyrosine and tryptophan biosynthesis - Sphingomonas sp. FARSPH
KEGG pathway sphf00400
Class: Metabolism > Amino acid metabolism

## Modules complete in this genome
  Shikimate pathway, phosphoenolpyruvate + erythrose-4P => chorismate (M00022)
